Glyoxylate and dicarboxylate metabolism in Bacteroides fragilis NCTC 9343
Subsystem of AGORA2 Bacteroides fragilis NCTC 9343, a genome-scale metabolic model of Bacteroides fragilis NCTC 9343, version 2.01. It holds 6 reactions and 4 genes.

1. Glycolaldehyde Dehydrogenase (GCALDD), EC 1.2.1.21
   glycolaldehyde + H2O + NAD+ → glycolate + 2 H+ + NADH  (cytosol)
   Rhea 20004; KEGG R01333; MetaNetX MNXR100060

2. Glycolate dehydrogenase (NAD) (GLYCLTDxr), EC 1.1.1.26
   glycolate + NAD+ ⇌ glyoxylate + H+ + NADH  (cytosol)

3. glyoxalate carboligase (GLXCL), EC 4.1.1.47
   2 glyoxylate + H+ → 2-Hydroxy-3-oxopropanoate + CO2  (cytosol)
   MetaNetX MNXR2736

4. tartronate semialdehyde reductase (TRSARr), EC 1.1.1.60
   2-Hydroxy-3-oxopropanoate + H+ + NADH ⇌ D-glycerate + NAD+  (cytosol)
   MetaNetX MNXR5147

5. lacaldehyde reductase (S-propane-1,2-diol forming) (LCARS), EC 1.1.1.77
   H+ + (S)-lactaldehyde + NADH ⇌ (S)-propane-1,2-diol + NAD+  (cytosol)
   Genes: 6666666.58860.peg.213
   Rhea 15936; KEGG R02258; MetaNetX MNXR95714

6. Phosphoglycolate Phosphatase (PGLYCP), EC 3.1.3.18
   2-phosphonatoglycolate(3-) + H2O → glycolate + phosphate  (cytosol)
   Genes: 6666666.58860.peg.943 or 6666666.58860.peg.808 or 6666666.58860.peg.4039
   MetaNetX MNXR4193

Genes: 6666666.58860.peg.213, 6666666.58860.peg.943, 6666666.58860.peg.808, 6666666.58860.peg.4039